One subsystem of Lactobacillus plantarum strain Nizo2802 (Tjmoutinho/Lactobacillus), a genome-scale metabolic model of Lactiplantibacillus plantarum: 4 reactions and 3 genes.
The model file names no subsystems; reactions are grouped by the subsystem or pathway that their identifiers have in BiGG, VMH, KEGG or MetaCyc, so a group may be only a fragment of its pathway.

1. rxn04779, EC 3.5.4.-
   H2O + H+ + Cyromazine <-> NH3 + N-Cyclopropylammeline  (cytosol)
   Genes: 1590_._214_._peg_._989

2. rxn04780, EC 3.5.4.-
   H2O + H+ + N-Cyclopropylammeline <-> NH3 + N-Cyclopropylammelide  (cytosol)
   Genes: 1590_._214_._peg_._989

3. rxn04781, EC 3.5.4.-
   H2O + H+ + N-Cyclopropylammelide <-> Cyanuric acid + Cyclopropylamine  (cytosol)
   Genes: 1590_._214_._peg_._989

4. biuret amidohydrolase, EC 3.5.1.84
   H2O + Biuret <-> NH3 + Allophanate  (cytosol)
   Genes: 1590_._214_._peg_._2989 or 1590_._214_._peg_._839

Genes: 1590_._214_._peg_._989, 1590_._214_._peg_._2989, 1590_._214_._peg_._839

Subsystem: Atrazine degradation